One subsystem of cerevisiaeMod1accoa (notblank/Sacaromises-B-and-C), a genome-scale metabolic model of Saccharomyces cerevisiae S288C: 5 reactions and 5 genes.
The model file names no subsystems; reactions are grouped by the subsystem or pathway that their identifiers have in BiGG, VMH, KEGG or MetaCyc, so a group may be only a fragment of its pathway.

- Farnesyl diphosphate + Isopentenyl diphosphate → Geranylgeranyl diphosphate + Diphosphate in the cytosol. Farnesyltranstransferase (EC 2.5.1.29), encoded by BTS1.
- CoA + H+ + Hydroxymethylglutaryl CoA ⇌ Acetoacetyl-CoA + Acetyl-CoA + H2O in the cytosol. Hydroxymethylglutaryl CoA synthase (EC 2.3.3.10), encoded by ERG13.
- CoA + H+ + Hydroxymethylglutaryl CoA ⇌ Acetoacetyl-CoA + Acetyl-CoA + H2O in the mitochondria. Hydroxymethylglutaryl CoA synthase  mitochondrial (EC 2.3.3.10), encoded by ERG13.
- 2 H+ + Lanosterol + 3 NADPH + 3 O2 → 4 4 dimethylcholesta 8 14 24 trienol + Formate + 4 H2O + 3 NADP+ in the cytosol. Cytochrome P450 lanosterol 14 alpha demethylase  NADP, encoded by ERG11 and NCP1.
- H+ + NADPH + O2 + Squalene → S Squalene 2 3 epoxide + H2O + NADP+ in the endoplasmic reticulum. Squalene epoxidase  endoplasmic reticular  NADP (EC 1.14.13.132, 1.14.14.17, 1.14.99.7), encoded by ERG1 and NCP1.

Subsystem: Cholesterol metabolism